EMBL GEMs Ruminococcus albus 7 DSM 20455: Alanine and Aspartate Metabolism
Organism: Ruminococcus albus 7 DSM 20455
8 reactions and 10 genes.
The model file names no subsystems; reactions are grouped by the subsystem or pathway that their identifiers have in BiGG, VMH, KEGG or MetaCyc, so a group may be only a fragment of its pathway.

1. Alanine racemase (ALAR), EC 5.1.1.1
   L-Alanine <=> D-Alanine  (cytosol)
   Genes: WP_013496987.1

2. L-alanine transaminase (ALATA_L), EC 2.6.1.2
   2-Oxoglutarate + L-Alanine <=> L-Glutamate + Pyruvate  (cytosol)
   Genes: WP_013497721.1 or WP_028504210.1

3. Aspartate transaminase (ASPTA), EC 2.6.1.1
   2-Oxoglutarate + L-Aspartate <=> L-Glutamate + Oxaloacetate  (cytosol)
   Genes: WP_013497721.1 or WP_013498154.1

4. E L-alanine-alpha-keto acid aminotransferase (ASPTA6), EC 2.6.1.12
   L-Alanine + Oxaloacetate <=> L-Aspartate + Pyruvate  (cytosol)
   Genes: WP_013483592.1

5. Asparagine synthase (glutamine-hydrolysing) (ASNS1), EC 6.3.5.4
   L-Aspartate + ATP + L-Glutamine + H2O => AMP + L-Asparagine + L-Glutamate + H+ + Diphosphate  (cytosol)
   Genes: WP_013497699.1 or WP_013498531.1

6. Asparagine synthetase (ASNS2), EC 6.3.1.1
   L-Aspartate + ATP + Ammonium => AMP + L-Asparagine + H+ + Diphosphate  (cytosol)
   Genes: WP_013499245.1

7. L-aspartate oxidase (ASPO1), EC 1.4.3.2
   L-Aspartate + H2O + O2 => Hydrogen peroxide + Ammonium + Oxaloacetate  (cytosol)
   Genes: WP_013499692.1

8. Aspartate semialdehyde dehydrogenase  irreversible (ASADi), EC 1.2.1.11
   4-Phospho-L-aspartate + H+ + NADPH => L-Aspartate 4-semialdehyde + NADP+ + Phosphate  (cytosol)
   Genes: WP_013498871.1